Glycerophospholipid metabolism in Sarcina nov ERR1203929 (part 2 of 2)
Subsystem of AGORA2 Sarcina nov ERR1203929, a genome-scale metabolic model of Sarcina nov ERR1203929, version 2.01. It holds 161 reactions and 23 genes.

83. anteisoheptadecanoyl-phosphatidylserine decarboxylase (PSDAI17), EC 4.1.1.65
   H+ + Phosphatidylserine (14-methyl-hexadecanoyl, anteiso-C17) -> CO2 + Phosphatidylethanolamine (14-methyl-hexadecanoyl, anteiso-C17)  (cytosol)

84. isotetradecanoyl-glycerol-3-phosphate O-acyltransferase (G3PATI14), EC 2.3.1.15
   Glycerol 3-phosphate + H+ + fa1coa,Iso-C14:0 CoA Isotetradecanoyl-CoA -> 1-isotetradecanoyl-sn-glycerol 3-phosphate (12-methyl-tridecanoyl, iso-C14) + CoA  (cytosol)
   Genes: unknown gene and ERR1203929.contigs.RAST.CDS.744

85. isotetradecanoyl-1-acylglycerol-3-phosphate O-acyltransferase (ACOAAGPATI14), EC 2.3.1.51
   1-isotetradecanoyl-sn-glycerol 3-phosphate (12-methyl-tridecanoyl, iso-C14) + fa1coa,Iso-C14:0 CoA Isotetradecanoyl-CoA -> CoA + H+ + 1,2-diisotetradecanoyl-sn-glycerol 3-phosphate (12-methyl-tridecanoyl, iso-C14)  (cytosol)
   Genes: ERR1203929.contigs.RAST.CDS.2572 or ERR1203929.contigs.RAST.CDS.2139

86. isotetradecanoyl-phosphatidate cytidylyltransferase (DASYNI14), EC 2.7.7.41
   CTP + H+ + 1,2-diisotetradecanoyl-sn-glycerol 3-phosphate (12-methyl-tridecanoyl, iso-C14) -> CDP-1,2-diisotetradecanoylglycerol (12-methyl-tridecanoyl, iso-C14) + Diphosphate  (cytosol)
   Genes: ERR1203929.contigs.RAST.CDS.718

87. isotetradecanoyl-CDPdiacylglycerolsn-glycerol-3-phosphate 3-phosphatidyltransferase (PGSAI14), EC 2.7.8.5
   CDP-1,2-diisotetradecanoylglycerol (12-methyl-tridecanoyl, iso-C14) + Glycerol 3-phosphate -> CMP + H+ + Phosphatidylglycerophosphate (12-methyltridecanoyl, iso-C14)  (cytosol)
   Genes: ERR1203929.contigs.RAST.CDS.697 or ERR1203929.contigs.RAST.CDS.1876

88. isotetradecanoyl-CDPdiacylglycerol-serine O-phosphatidyltransferase (PSSAI14), EC 2.7.8.8
   CDP-1,2-diisotetradecanoylglycerol (12-methyl-tridecanoyl, iso-C14) + L-serine -> CMP + H+ + Phosphatidylserine (12-methyl-tridecanoyl, iso-C14)  (cytosol)
   Genes: ERR1203929.contigs.RAST.CDS.2149

89. isopentadecanoyl-glycerol-3-phosphate O-acyltransferase (G3PATI15), EC 2.3.1.15
   Glycerol 3-phosphate + H+ + fa3coa,Iso-C15:0 CoA Isopentadecanoyl-CoA -> 1-isopentadecanoyl-sn-glycerol 3-phosphate (13-methyl-tetradecanoyl, iso-C15) + CoA  (cytosol)
   Genes: ERR1203929.contigs.RAST.CDS.744 and unknown gene

90. isopentadecanoyl-1-acylglycerol-3-phosphate O-acyltransferase (ACOAAGPATI15), EC 2.3.1.51
   1-isopentadecanoyl-sn-glycerol 3-phosphate (13-methyl-tetradecanoyl, iso-C15) + fa3coa,Iso-C15:0 CoA Isopentadecanoyl-CoA -> CoA + H+ + 1,2-diisopentadecanoyl-sn-glycerol 3-phosphate (13-methyl-tetradecanoyl, iso-C15)  (cytosol)
   Genes: ERR1203929.contigs.RAST.CDS.2139 or ERR1203929.contigs.RAST.CDS.2572

91. isopentadecanoyl-phosphatidate cytidylyltransferase (DASYNI15), EC 2.7.7.41
   CTP + H+ + 1,2-diisopentadecanoyl-sn-glycerol 3-phosphate (13-methyl-tetradecanoyl, iso-C15) -> CDP-1,2-diisopentadecanoylglycerol (13-methyl-tetradecanoyl, iso-C15) + Diphosphate  (cytosol)
   Genes: ERR1203929.contigs.RAST.CDS.718

92. isopentadecanoyl-CDPdiacylglycerolsn-glycerol-3-phosphate 3-phosphatidyltransferase (PGSAI15), EC 2.7.8.5
   CDP-1,2-diisopentadecanoylglycerol (13-methyl-tetradecanoyl, iso-C15) + Glycerol 3-phosphate -> CMP + H+ + Phosphatidylglycerophosphate (13-methyltetradecanoyl, iso-C15)  (cytosol)
   Genes: ERR1203929.contigs.RAST.CDS.1876 or ERR1203929.contigs.RAST.CDS.697

93. isopentadecanoyl-CDPdiacylglycerol-serine O-phosphatidyltransferase (PSSAI15), EC 2.7.8.8
   CDP-1,2-diisopentadecanoylglycerol (13-methyl-tetradecanoyl, iso-C15) + L-serine -> CMP + H+ + Phosphatidylserine (13-methyl-tetradecanoyl, iso-C15)  (cytosol)
   Genes: ERR1203929.contigs.RAST.CDS.2149

94. isohexadecanoyl-glycerol-3-phosphate O-acyltransferase (G3PATI16), EC 2.3.1.15
   Glycerol 3-phosphate + H+ + fa6coa,Iso-C16:0 CoA Isohexadecanoyl-CoA -> 1-isohexadecanoyl-sn-glycerol 3-phosphate (14-methyl-pentadecanoyl, iso-C16) + CoA  (cytosol)
   Genes: ERR1203929.contigs.RAST.CDS.744 and unknown gene

95. isohexadecanoyl-1-acylglycerol-3-phosphate O-acyltransferase (ACOAAGPATI16), EC 2.3.1.51
   1-isohexadecanoyl-sn-glycerol 3-phosphate (14-methyl-pentadecanoyl, iso-C16) + fa6coa,Iso-C16:0 CoA Isohexadecanoyl-CoA -> CoA + H+ + 1,2-diisohexadecanoyl-sn-glycerol 3-phosphate (14-methyl-pentadecanoyl, iso-C16)  (cytosol)
   Genes: ERR1203929.contigs.RAST.CDS.2572 or ERR1203929.contigs.RAST.CDS.2139

96. isohexadecanoyl-phosphatidate cytidylyltransferase (DASYNI16), EC 2.7.7.41
   CTP + H+ + 1,2-diisohexadecanoyl-sn-glycerol 3-phosphate (14-methyl-pentadecanoyl, iso-C16) -> CDP-1,2-diisohexadecanoylglycerol (14-methyl-pentadecanoyl, iso-C16) + Diphosphate  (cytosol)
   Genes: ERR1203929.contigs.RAST.CDS.718

97. isohexadecanoyl-CDPdiacylglycerolsn-glycerol-3-phosphate 3-phosphatidyltransferase (PGSAI16), EC 2.7.8.5
   CDP-1,2-diisohexadecanoylglycerol (14-methyl-pentadecanoyl, iso-C16) + Glycerol 3-phosphate -> CMP + H+ + Phosphatidylglycerophosphate (14-methylpentadecanoyl, iso-C16)  (cytosol)
   Genes: ERR1203929.contigs.RAST.CDS.1876 or ERR1203929.contigs.RAST.CDS.697

98. isohexadecanoyl-CDPdiacylglycerol-serine O-phosphatidyltransferase (PSSAI16), EC 2.7.8.8
   CDP-1,2-diisohexadecanoylglycerol (14-methyl-pentadecanoyl, iso-C16) + L-serine -> CMP + H+ + Phosphatidylserine (14-methyl-pentadecanoyl, iso-C16)  (cytosol)
   Genes: ERR1203929.contigs.RAST.CDS.2149

99. isoheptadecanoyl-glycerol-3-phosphate O-acyltransferase (G3PATI17), EC 2.3.1.15
   Glycerol 3-phosphate + fa11coa, Iso-C17:0 CoA Isoheptadecanoyl-CoA -> 1-isoheptadecanoyl-sn-glycerol 3-phosphate (15-methyl-hexadecanoyl, iso-C17) + CoA  (cytosol)
   Genes: unknown gene and ERR1203929.contigs.RAST.CDS.744

100. isoheptadecanoyl-1-acylglycerol-3-phosphate O-acyltransferase (ACOAAGPATI17), EC 2.3.1.51
   1-isoheptadecanoyl-sn-glycerol 3-phosphate (15-methyl-hexadecanoyl, iso-C17) + fa11coa, Iso-C17:0 CoA Isoheptadecanoyl-CoA -> CoA + 1,2-diisoheptadecanoyl-sn-glycerol 3-phosphate (15-methyl-hexadecanoyl, iso-C17)  (cytosol)
   Genes: ERR1203929.contigs.RAST.CDS.2139 or ERR1203929.contigs.RAST.CDS.2572

101. isoheptadecanoyl-phosphatidate cytidylyltransferase (DASYNI17), EC 2.7.7.41
   CTP + H+ + 1,2-diisoheptadecanoyl-sn-glycerol 3-phosphate (15-methyl-hexadecanoyl, iso-C17) -> CDP-1,2-diisoheptadecanoylglycerol (15-methyl-hexadecanoyl, iso-C17) + Diphosphate  (cytosol)
   Genes: ERR1203929.contigs.RAST.CDS.718

102. isoheptadecanoyl-CDPdiacylglycerolsn-glycerol-3-phosphate 3-phosphatidyltransferase (PGSAI17), EC 2.7.8.5
   CDP-1,2-diisoheptadecanoylglycerol (15-methyl-hexadecanoyl, iso-C17) + Glycerol 3-phosphate -> CMP + H+ + Phosphatidylglycerophosphate (15-methyl-hexadecanoyl, iso-C17)  (cytosol)
   Genes: ERR1203929.contigs.RAST.CDS.697 or ERR1203929.contigs.RAST.CDS.1876

103. isoheptadecanoyl-Phosphatidylglycerophosphate phosphohydrolase (PGPPI17), EC 3.1.3.27
   H2O + Phosphatidylglycerophosphate (15-methyl-hexadecanoyl, iso-C17) -> Phosphatidylglycerol (15-methyl-hexadecanoyl, iso-C17) + phosphate  (cytosol)

104. isoheptadecanoyl-CDPdiacylglycerol-serine O-phosphatidyltransferase (PSSAI17), EC 2.7.8.8
   CDP-1,2-diisoheptadecanoylglycerol (15-methyl-hexadecanoyl, iso-C17) + L-serine -> CMP + H+ + Phosphatidylserine (15-methyl-hexadecanoyl, iso-C17)  (cytosol)
   Genes: ERR1203929.contigs.RAST.CDS.2149

105. isoheptadecanoyl-phosphatidylserine decarboxylase (PSDI17), EC 4.1.1.65
   H+ + Phosphatidylserine (15-methyl-hexadecanoyl, iso-C17) -> CO2 + Phosphatidylethanolamine (15-methyl-hexadecanoyl, iso-C17)  (cytosol)

106. glycerol-3-phosphate cytidylyltransferase (G3PCT), EC 2.7.7.39
   CTP + Glycerol 3-phosphate + H+ -> CDPglycerol + Diphosphate  (cytosol)

107. glycerol-3-phosphate dehydrogenase (NADP) (G3PD2), EC 1.1.1.94
   Glycerol 3-phosphate + NADP+ -> Dihydroxyacetone phosphate + H+ + NADPH  (cytosol)
   Genes: ERR1203929.contigs.RAST.CDS.1234

108. Phosphatidylserine syntase (n-C18:0) (PSSA180), EC 2.7.8.8
   CDP-1,2-dioctadecanoylglycerol + L-serine -> CMP + H+ + phosphatidylserine (dioctadecanoyl, n-C18:0)  (cytosol)
   Genes: ERR1203929.contigs.RAST.CDS.2149

109. Phosphatidylserine decarboxylase (n-C18:0) (PSD180), EC 4.1.1.65
   H+ + phosphatidylserine (dioctadecanoyl, n-C18:0) -> CO2 + phosphatidylethanolamine (dioctadecanoyl, n-C18:0)  (cytosol)

110. apolipoprotein N acyl transferase (APAT), EC 2.3.1.-
   Acetyl-CoA + H2O + 2,3,4,5-Tetrahydrodipicolinate <-> N Acetyl L 2 amino 6 oxopimelate + CoA  (cytosol)
   Genes: ERR1203929.contigs.RAST.CDS.1007

111. diacylglycerol kinase (n-C12:0) (DAGK120), EC 2.7.1.107
   1,2-Diacyl-sn-glycerol (didodecanoyl, n-C12:0) + ATP -> ADP + H+ + 1,2-didodecanoyl-sn-glycerol 3-phosphate  (cytosol)
   Genes: ERR1203929.contigs.RAST.CDS.2778

112. diacylglycerol kinase (n-C14:0) (DAGK140), EC 2.7.1.107
   1,2-Diacyl-sn-glycerol (ditetradecanoyl, n-C14:0) + ATP -> ADP + H+ + 1,2-ditetradecanoyl-sn-glycerol 3-phosphate  (cytosol)
   Genes: ERR1203929.contigs.RAST.CDS.2778

113. diacylglycerol kinase (n-C14:1) (DAGK141), EC 2.7.1.107
   1,2-Diacyl-sn-glycerol (ditetradec-7-enoyl, n-C14:1) + ATP -> ADP + H+ + 1,2-ditetradec-7-enoyl-sn-glycerol 3-phosphate  (cytosol)
   Genes: ERR1203929.contigs.RAST.CDS.2778

114. diacylglycerol kinase (n-C16:0) (DAGK160), EC 2.7.1.107
   1,2-Diacyl-sn-glycerol (dihexadecanoyl, n-C16:0) + ATP -> ADP + H+ + 1,2-dihexadecanoyl-sn-glycerol 3-phosphate  (cytosol)
   Genes: ERR1203929.contigs.RAST.CDS.2778

115. diacylglycerol kinase (n-C16:1) (DAGK161), EC 2.7.1.107
   1,2-Diacyl-sn-glycerol (dihexadec-9-enoyl, n-C16:1) + ATP -> ADP + H+ + 1,2-dihexadec-9-enoyl-sn-glycerol 3-phosphate  (cytosol)
   Genes: ERR1203929.contigs.RAST.CDS.2778

116. diacylglycerol kinase (n-C18:0) (DAGK180), EC 2.7.1.107
   1,2-Diacyl-sn-glycerol (dioctadecanoyl, n-C18:0) + ATP -> ADP + H+ + 1,2-dioctadecanoyl-sn-glycerol 3-phosphate  (cytosol)
   Genes: ERR1203929.contigs.RAST.CDS.2778

117. diacylglycerol kinase (n-C18:1) (DAGK181), EC 2.7.1.107
   1,2-Diacyl-sn-glycerol (dioctadec-11-enoyl, n-C18:1) + ATP -> ADP + H+ + 1,2-dioctadec-11-enoyl-sn-glycerol 3-phosphate  (cytosol)
   Genes: ERR1203929.contigs.RAST.CDS.2778

118. Glycerophosphodiester Phosphodiesterase (Glycerophosphocholine) (GPDDA1), EC 3.1.4.2, 3.1.4.46
   sn-Glycero-3-phosphocholine + H2O -> Choline + Glycerol 3-phosphate + H+  (cytosol)
   Genes: ERR1203929.contigs.RAST.CDS.1037 or ERR1203929.contigs.RAST.CDS.234

119. anteisoheptadecanoyl-Diacylglycerol kinase (IAHDGK), EC 2.7.1.107
   1,2-Dianteisoheptadecanoyl-sn-glycerol + ATP -> ADP + H+ + 1,2-dianteisoheptadecanoyl-sn-glycerol 3-phosphate (14-methyl-hexadecanoyl, anteiso-C17)  (cytosol)
   Genes: ERR1203929.contigs.RAST.CDS.2778

120. anteisopentadecanoyl-Diacylglycerol kinase (IAPDGK), EC 2.7.1.107
   1,2-Dianteisopentadecanoyl-sn-glycerol + ATP -> ADP + H+ + 1,2-dianteisopentadecanoyl-sn-glycerol 3-phosphate (12-methyl-tetradecanoyl, anteiso-C15)  (cytosol)
   Genes: ERR1203929.contigs.RAST.CDS.2778

121. isoheptadecanoyl-Diacylglycerol kinase (IHDGK), EC 2.7.1.107
   1,2-Diisoheptadecanoyl-sn-glycerol + ATP -> ADP + H+ + 1,2-diisoheptadecanoyl-sn-glycerol 3-phosphate (15-methyl-hexadecanoyl, iso-C17)  (cytosol)
   Genes: ERR1203929.contigs.RAST.CDS.2778

122. isohexadecanoyl-Diacylglycerol kinase (IHXDGK), EC 2.7.1.107
   1,2-Diisohexadecanoyl-sn-glycerol + ATP -> ADP + H+ + 1,2-diisohexadecanoyl-sn-glycerol 3-phosphate (14-methyl-pentadecanoyl, iso-C16)  (cytosol)
   Genes: ERR1203929.contigs.RAST.CDS.2778

123. isopentadecanoyl-Diacylglycerol kinase (IPDGK), EC 2.7.1.107
   1,2-Diisopentadecanoyl-sn-glycerol + ATP -> ADP + H+ + 1,2-diisopentadecanoyl-sn-glycerol 3-phosphate (13-methyl-tetradecanoyl, iso-C15)  (cytosol)
   Genes: ERR1203929.contigs.RAST.CDS.2778

124. isotetradecanoyl-Diacylglycerol kinase (ITDGK), EC 2.7.1.107
   1,2-Diisotetradecanoyl-sn-glycerol + ATP -> ADP + H+ + 1,2-diisotetradecanoyl-sn-glycerol 3-phosphate (12-methyl-tridecanoyl, iso-C14)  (cytosol)
   Genes: ERR1203929.contigs.RAST.CDS.2778

125. Lysophospholipase L1 (2-acylglycerophosphoethanolamine, n-C12:0) (LPLIPAL1E120), EC 3.1.1.5
   1-Acyl-sn-glycero-3-phosphoethanolamine (n-C12:0) + H2O -> laurate + sn-Glycero-3-phosphoethanolamine + H+  (cytosol)
   Genes: ERR1203929.contigs.RAST.CDS.2749 or ERR1203929.contigs.RAST.CDS.1362

126. Glycerophosphodiester phosphodiesterase (Glycerophosphoethanolamine) (GPDDA2), EC 3.1.4.46
   sn-Glycero-3-phosphoethanolamine + H2O -> Ethanolamine + Glycerol 3-phosphate + H+  (cytosol)
   Genes: ERR1203929.contigs.RAST.CDS.1037 or ERR1203929.contigs.RAST.CDS.234

127. Lysophospholipase L1 (2-acylglycerophosphoethanolamine, n-C14:0) (LPLIPAL1E140), EC 3.1.1.5
   1-Acyl-sn-glycero-3-phosphoethanolamine (n-C14:0) + H2O -> sn-Glycero-3-phosphoethanolamine + H+ + tetradecanoate (n-C14:0)  (cytosol)
   Genes: ERR1203929.contigs.RAST.CDS.2749 or ERR1203929.contigs.RAST.CDS.1362

128. Lysophospholipase L1 (2-acylglycerophosphoethanolamine, n-C14:1) (LPLIPAL1E141), EC 3.1.1.5
   1-Acyl-sn-glycero-3-phosphoethanolamine (n-C14:1) + H2O -> sn-Glycero-3-phosphoethanolamine + H+ + tetradecenoate (n-C14:1)  (cytosol)
   Genes: ERR1203929.contigs.RAST.CDS.2749 or ERR1203929.contigs.RAST.CDS.1362

129. Lysophospholipase L1 (2-acylglycerophosphoethanolamine, n-C16:0) (LPLIPAL1E160), EC 3.1.1.5
   1-Acyl-sn-glycero-3-phosphoethanolamine (n-C16:0) + H2O -> sn-Glycero-3-phosphoethanolamine + H+ + Hexadecanoate (n-C16:0)  (cytosol)
   Genes: ERR1203929.contigs.RAST.CDS.2749 or ERR1203929.contigs.RAST.CDS.1362

130. Lysophospholipase L1 (2-acylglycerophosphoethanolamine, n-C16:1) (LPLIPAL1E161), EC 3.1.1.5
   1-Acyl-sn-glycero-3-phosphoethanolamine (n-C16:1) + H2O -> sn-Glycero-3-phosphoethanolamine + H+ + Hexadecenoate (n-C16:1)  (cytosol)
   Genes: ERR1203929.contigs.RAST.CDS.2749 or ERR1203929.contigs.RAST.CDS.1362

131. Lysophospholipase L1 (2-acylglycerophosphoethanolamine, n-C18:0) (LPLIPAL1E180), EC 3.1.1.5
   1-Acyl-sn-glycero-3-phosphoethanolamine (n-C18:0) + H2O -> sn-Glycero-3-phosphoethanolamine + H+ + octadecanoate (n-C18:0)  (cytosol)
   Genes: ERR1203929.contigs.RAST.CDS.2749 or ERR1203929.contigs.RAST.CDS.1362

132. Lysophospholipase L1 (2-acylglycerophosphoethanolamine, n-C18:1) (LPLIPAL1E181), EC 3.1.1.5
   1-Acyl-sn-glycero-3-phosphoethanolamine (n-C18:1) + H2O -> sn-Glycero-3-phosphoethanolamine + H+ + octadecenoate (n-C18:1)  (cytosol)
   Genes: ERR1203929.contigs.RAST.CDS.2749 or ERR1203929.contigs.RAST.CDS.1362

133. Lysophospholipase L1 (2-acylglycerophosphoglycerol, n-C12:0) (LPLIPAL1G120), EC 3.1.1.5
   1-Acyl-sn-glycero-3-phosphoglycerol (n-C12:0) + H2O -> laurate + Glycerophosphoglycerol + H+  (cytosol)
   Genes: ERR1203929.contigs.RAST.CDS.2749 or ERR1203929.contigs.RAST.CDS.1362

134. Glycerophosphodiester phosphodiesterase (Glycerophosphoglycerol) (GPDDA4), EC 3.1.4.46
   Glycerophosphoglycerol + H2O -> Glycerol 3-phosphate + Glycerol + H+  (cytosol)
   Genes: ERR1203929.contigs.RAST.CDS.1037 or ERR1203929.contigs.RAST.CDS.234

135. Lysophospholipase L1 (2-acylglycerophosphoglycerol, n-C14:0) (LPLIPAL1G140), EC 3.1.1.5
   1-Acyl-sn-glycero-3-phosphoglycerol (n-C14:0) + H2O -> Glycerophosphoglycerol + H+ + tetradecanoate (n-C14:0)  (cytosol)
   Genes: ERR1203929.contigs.RAST.CDS.2749 or ERR1203929.contigs.RAST.CDS.1362

136. Lysophospholipase L1 (2-acylglycerophosphoglycerol, n-C14:1) (LPLIPAL1G141), EC 3.1.1.5
   1-Acyl-sn-glycero-3-phosphoglycerol (n-C14:1) + H2O -> Glycerophosphoglycerol + H+ + tetradecenoate (n-C14:1)  (cytosol)
   Genes: ERR1203929.contigs.RAST.CDS.2749 or ERR1203929.contigs.RAST.CDS.1362

137. Lysophospholipase L1 (2-acylglycerophosphoglycerol, n-C16:0) (LPLIPAL1G160), EC 3.1.1.5
   1-Acyl-sn-glycero-3-phosphoglycerol (n-C16:0) + H2O -> Glycerophosphoglycerol + H+ + Hexadecanoate (n-C16:0)  (cytosol)
   Genes: ERR1203929.contigs.RAST.CDS.2749 or ERR1203929.contigs.RAST.CDS.1362

138. Lysophospholipase L1 (2-acylglycerophosphoglycerol, n-C16:1) (LPLIPAL1G161), EC 3.1.1.5
   1-Acyl-sn-glycero-3-phosphoglycerol (n-C16:1) + H2O -> Glycerophosphoglycerol + H+ + Hexadecenoate (n-C16:1)  (cytosol)
   Genes: ERR1203929.contigs.RAST.CDS.2749 or ERR1203929.contigs.RAST.CDS.1362

139. Lysophospholipase L1 (2-acylglycerophosphoglycerol, n-C18:0) (LPLIPAL1G180), EC 3.1.1.5
   1-Acyl-sn-glycero-3-phosphoglycerol (n-C18:0) + H2O -> Glycerophosphoglycerol + H+ + octadecanoate (n-C18:0)  (cytosol)
   Genes: ERR1203929.contigs.RAST.CDS.2749 or ERR1203929.contigs.RAST.CDS.1362

140. Lysophospholipase L1 (2-acylglycerophosphoglycerol, n-C18:1) (LPLIPAL1G181), EC 3.1.1.5
   1-Acyl-sn-glycero-3-phosphoglycerol (n-C18:1) + H2O -> Glycerophosphoglycerol + H+ + octadecenoate (n-C18:1)  (cytosol)
   Genes: ERR1203929.contigs.RAST.CDS.2749 or ERR1203929.contigs.RAST.CDS.1362

141. Lysophospholipase L2 (2-acylglycerophosphotidate, n-C12:0) (LPLIPAL2A120), EC 3.1.1.5
   2-dodecanoyl-sn-glycerol 3-phosphate + H2O -> laurate + Glycerol 3-phosphate + 2 H+  (cytosol)
   Genes: ERR1203929.contigs.RAST.CDS.2749 or ERR1203929.contigs.RAST.CDS.1362

142. Lysophospholipase L2 (2-acylglycerophosphotidate, n-C14:0) (LPLIPAL2A140), EC 3.1.1.5
   2-tetradecanoyl-sn-glycerol 3-phosphate + H2O -> Glycerol 3-phosphate + 2 H+ + tetradecanoate (n-C14:0)  (cytosol)
   Genes: ERR1203929.contigs.RAST.CDS.2749 or ERR1203929.contigs.RAST.CDS.1362

143. Lysophospholipase L2 (2-acylglycerophosphotidate, n-C14:1) (LPLIPAL2A141), EC 3.1.1.5
   2-tetradec-7-enoyl-sn-glycerol 3-phosphate + H2O -> Glycerol 3-phosphate + 2 H+ + tetradecenoate (n-C14:1)  (cytosol)
   Genes: ERR1203929.contigs.RAST.CDS.2749 or ERR1203929.contigs.RAST.CDS.1362

144. Lysophospholipase L2 (2-acylglycerophosphotidate, n-C16:0) (LPLIPAL2A160), EC 3.1.1.5
   2-hexadecanoyl-sn-glycerol 3-phosphate + H2O -> Glycerol 3-phosphate + 2 H+ + Hexadecanoate (n-C16:0)  (cytosol)
   Genes: ERR1203929.contigs.RAST.CDS.2749 or ERR1203929.contigs.RAST.CDS.1362

145. Lysophospholipase L2 (2-acylglycerophosphotidate, n-C16:1) (LPLIPAL2A161), EC 3.1.1.5
   2-hexadec-9-enoyl-sn-glycerol 3-phosphate + H2O -> Glycerol 3-phosphate + 2 H+ + Hexadecenoate (n-C16:1)  (cytosol)
   Genes: ERR1203929.contigs.RAST.CDS.2749 or ERR1203929.contigs.RAST.CDS.1362

146. Lysophospholipase L2 (2-acylglycerophosphotidate, n-C18:0) (LPLIPAL2A180), EC 3.1.1.5
   2-octadecanoyl-sn-glycerol 3-phosphate + H2O -> Glycerol 3-phosphate + 2 H+ + octadecanoate (n-C18:0)  (cytosol)
   Genes: ERR1203929.contigs.RAST.CDS.2749 or ERR1203929.contigs.RAST.CDS.1362

147. Lysophospholipase L2 (2-acylglycerophosphotidate, n-C18:1) (LPLIPAL2A181), EC 3.1.1.5
   2-octadec-11-enoyl-sn-glycerol 3-phosphate + H2O -> Glycerol 3-phosphate + 2 H+ + octadecenoate (n-C18:1)  (cytosol)
   Genes: ERR1203929.contigs.RAST.CDS.2749 or ERR1203929.contigs.RAST.CDS.1362

148. Lysophospholipase L2 (2-acylglycerophosphoethanolamine, n-C12:0) (LPLIPAL2E120), EC 3.1.1.5
   2-Acyl-sn-glycero-3-phosphoethanolamine (n-C12:0) + H2O -> laurate + sn-Glycero-3-phosphoethanolamine + H+  (cytosol)
   Genes: ERR1203929.contigs.RAST.CDS.2749 or ERR1203929.contigs.RAST.CDS.1362

149. Lysophospholipase L2 (2-acylglycerophosphoethanolamine, n-C14:0) (LPLIPAL2E140), EC 3.1.1.5
   2-Acyl-sn-glycero-3-phosphoethanolamine (n-C14:0) + H2O -> sn-Glycero-3-phosphoethanolamine + H+ + tetradecanoate (n-C14:0)  (cytosol)
   Genes: ERR1203929.contigs.RAST.CDS.2749 or ERR1203929.contigs.RAST.CDS.1362

150. Lysophospholipase L2 (2-acylglycerophosphoethanolamine, n-C14:1) (LPLIPAL2E141), EC 3.1.1.5
   2-Acyl-sn-glycero-3-phosphoethanolamine (n-C14:1) + H2O -> sn-Glycero-3-phosphoethanolamine + H+ + tetradecenoate (n-C14:1)  (cytosol)
   Genes: ERR1203929.contigs.RAST.CDS.2749 or ERR1203929.contigs.RAST.CDS.1362

151. Lysophospholipase L2 (2-acylglycerophosphoethanolamine, n-C16:0) (LPLIPAL2E160), EC 3.1.1.5
   2-Acyl-sn-glycero-3-phosphoethanolamine (n-C16:0) + H2O -> sn-Glycero-3-phosphoethanolamine + H+ + Hexadecanoate (n-C16:0)  (cytosol)
   Genes: ERR1203929.contigs.RAST.CDS.2749 or ERR1203929.contigs.RAST.CDS.1362

152. Lysophospholipase L2 (2-acylglycerophosphoethanolamine, n-C16:1) (LPLIPAL2E161), EC 3.1.1.5
   2-Acyl-sn-glycero-3-phosphoethanolamine (n-C16:1) + H2O -> sn-Glycero-3-phosphoethanolamine + H+ + Hexadecenoate (n-C16:1)  (cytosol)
   Genes: ERR1203929.contigs.RAST.CDS.2749 or ERR1203929.contigs.RAST.CDS.1362

153. Lysophospholipase L2 (2-acylglycerophosphoethanolamine, n-C18:0) (LPLIPAL2E180), EC 3.1.1.5
   2-Acyl-sn-glycero-3-phosphoethanolamine (n-C18:0) + H2O -> sn-Glycero-3-phosphoethanolamine + H+ + octadecanoate (n-C18:0)  (cytosol)
   Genes: ERR1203929.contigs.RAST.CDS.2749 or ERR1203929.contigs.RAST.CDS.1362

154. Lysophospholipase L2 (2-acylglycerophosphoethanolamine, n-C18:1) (LPLIPAL2E181), EC 3.1.1.5
   2-Acyl-sn-glycero-3-phosphoethanolamine (n-C18:1) + H2O -> sn-Glycero-3-phosphoethanolamine + H+ + octadecenoate (n-C18:1)  (cytosol)
   Genes: ERR1203929.contigs.RAST.CDS.2749 or ERR1203929.contigs.RAST.CDS.1362

155. Lysophospholipase L2 (2-acylglycerophosphoglycerol, n-C12:0) (LPLIPAL2G120), EC 3.1.1.5
   2-Acyl-sn-glycero-3-phosphoglycerol (n-C12:0) + H2O -> laurate + Glycerophosphoglycerol + H+  (cytosol)
   Genes: ERR1203929.contigs.RAST.CDS.2749 or ERR1203929.contigs.RAST.CDS.1362

156. Lysophospholipase L2 (2-acylglycerophosphoglycerol, n-C14:0) (LPLIPAL2G140), EC 3.1.1.5
   2-Acyl-sn-glycero-3-phosphoglycerol (n-C14:0) + H2O -> Glycerophosphoglycerol + H+ + tetradecanoate (n-C14:0)  (cytosol)
   Genes: ERR1203929.contigs.RAST.CDS.2749 or ERR1203929.contigs.RAST.CDS.1362

157. Lysophospholipase L2 (2-acylglycerophosphoglycerol, n-C14:1) (LPLIPAL2G141), EC 3.1.1.5
   2-Acyl-sn-glycero-3-phosphoglycerol (n-C14:1) + H2O -> Glycerophosphoglycerol + H+ + tetradecenoate (n-C14:1)  (cytosol)
   Genes: ERR1203929.contigs.RAST.CDS.2749 or ERR1203929.contigs.RAST.CDS.1362

158. Lysophospholipase L2 (2-acylglycerophosphoglycerol, n-C16:0) (LPLIPAL2G160), EC 3.1.1.5
   2-Acyl-sn-glycero-3-phosphoglycerol (n-C16:0) + H2O -> Glycerophosphoglycerol + H+ + Hexadecanoate (n-C16:0)  (cytosol)
   Genes: ERR1203929.contigs.RAST.CDS.2749 or ERR1203929.contigs.RAST.CDS.1362

159. Lysophospholipase L2 (2-acylglycerophosphoglycerol, n-C16:1) (LPLIPAL2G161), EC 3.1.1.5
   2-Acyl-sn-glycero-3-phosphoglycerol (n-C16:1) + H2O -> Glycerophosphoglycerol + H+ + Hexadecenoate (n-C16:1)  (cytosol)
   Genes: ERR1203929.contigs.RAST.CDS.2749 or ERR1203929.contigs.RAST.CDS.1362

160. Lysophospholipase L2 (2-acylglycerophosphoglycerol, n-C18:0) (LPLIPAL2G180), EC 3.1.1.5
   2-Acyl-sn-glycero-3-phosphoglycerol (n-C18:0) + H2O -> Glycerophosphoglycerol + H+ + octadecanoate (n-C18:0)  (cytosol)
   Genes: ERR1203929.contigs.RAST.CDS.2749 or ERR1203929.contigs.RAST.CDS.1362

161. Lysophospholipase L2 (2-acylglycerophosphoglycerol, n-C18:1) (LPLIPAL2G181), EC 3.1.1.5
   2-Acyl-sn-glycero-3-phosphoglycerol (n-C18:1) + H2O -> Glycerophosphoglycerol + H+ + octadecenoate (n-C18:1)  (cytosol)
   Genes: ERR1203929.contigs.RAST.CDS.2749 or ERR1203929.contigs.RAST.CDS.1362